De Novo Triacylglycerol Biosynthesis TG(i-24:0/a-13:0/i-18:0) (SMP0042851, PW043755)

Organism: Homo sapiens
Category: Metabolic

Description
A triglyceride (TG, triacylglycerol, TAG, or triacylglyceride) is an ester derived from glycerol and three fatty acids. Triglycerides are the main constituents of body fat in humans and other animals, as well as vegetable fat. They are also present in the blood to enable the bidirectional transference of adipose fat and blood glucose from the liver, and are a major component of human skin oils. (Wikipedia) De novo biosynthesis of triglycerides is also known as the phosphatidic acid pathway, and it is mainly associated with the liver and adipose tissue. All membrane-localized enzymes are coloured dark green in the image. First, dihydroxyacetone phosphate (or glycerone phosphate) from glycolysis is used by the cytosolic enzyme glycerol-3-phosphate dehydrogenase [NAD(+)] to synthesize sn-glycerol 3-phosphate. Second, the mitochondrial outer membrane enzyme glycerol-3-phosphate acyltransferase esterifies an acyl-group to the sn-1 position of sn-glycerol 3-phosphate to form 1-acyl-sn-glycerol 3-phosphate (lysophosphatidic acid or LPA). The next three steps are localized to the endoplasmic reticulum membrane. The enzyme 1-acyl-sn-glycerol-3-phosphate acyltransferase converts LPA into phosphatidic acid (1,2-diacyl-sn-glycerol 3-phosphate) by esterifying an acyl-group to the sn-2 position of the glycerol backbone. Next, magnesium-dependent phosphatidate phosphatase catalyzes the conversion of phosphatidic acid into diacylglycerol. Last, the enzyme diacylglycerol O-acyltransferase synthesizes triacylglycerol from diacylglycerol and a fatty acyl-CoA.

Reactions
1. NADH + Dihydroxyacetone phosphate + Hydrogen Ion => NAD + Glycerol 3-phosphate; enzyme: Glycerol-3-phosphate dehydrogenase [NAD(+)], cytoplasmic (GPD1)
2. Isotetracosanoyl-CoA + Glycerol 3-phosphate => Coenzyme A + LPA(i-24:0/0:0); enzyme: Glycerol-3-phosphate acyltransferase 1, mitochondrial (GPAM)
3. Anteisotridecanoyl-CoA + LPA(i-24:0/0:0) => Coenzyme A + PA(i-24:0/a-13:0); enzyme: 1-acyl-sn-glycerol-3-phosphate acyltransferase alpha (AGPAT1)
4. Water + PA(i-24:0/a-13:0) => DG(i-24:0/a-13:0/0:0) + Phosphate; enzyme: Phosphatidate phosphatase LPIN1 (LPIN1)
5. DG(i-24:0/a-13:0/0:0) + Isooctadecanoyl-CoA => Coenzyme A + TG(i-24:0/a-13:0/i-18:0); enzyme: Diacylglycerol O-acyltransferase 1 (DGAT1)

Linked pathways
Glycolysis via Dihydroxyacetone phosphate

Proteins
Glycerol-3-phosphate acyltransferase 1, mitochondrial (GPAM, Q9HCL2); Glycerol-3-phosphate dehydrogenase [NAD(+)], cytoplasmic (GPD1, P21695); 1-acyl-sn-glycerol-3-phosphate acyltransferase alpha (AGPAT1, Q99943); Diacylglycerol O-acyltransferase 1 (DGAT1, O75907); Phosphatidate phosphatase LPIN1 (LPIN1, Q14693)

Metabolites
Anteisotridecanoyl-CoA; Coenzyme A; DG(i-24:0/a-13:0/0:0); Dihydroxyacetone phosphate; Glycerol 3-phosphate; Hydrogen Ion; Isooctadecanoyl-CoA; Isotetracosanoyl-CoA; LPA(i-24:0/0:0); NAD; NADH; PA(i-24:0/a-13:0); Phosphate; TG(i-24:0/a-13:0/i-18:0); Water

References
PMID 18238778, PMID 21873652, PMID 16214399, PMID 8944226, PMID 24549054, PMID 7772607, PMID 14702039, PMID 17974005